Burkholderia.gladioli_15_model (LanCong07/maize): Murein Biosynthesis
Organism: Burkholderia gladioli
5 reactions and 1 gene.
The model file names no subsystems; reactions are grouped by the subsystem or pathway that their identifiers have in BiGG, VMH, KEGG or MetaCyc, so a group may be only a fragment of its pathway.

reaction | equation | compartment | EC | gene rule | PMID
MPTG: Murein polymerizing transglycosylase | 2 Undecaprenyl-diphospho-N-acetylmuramoyl-(N-acetylglucosamine)-L-ala-D-glu-meso-2,6-diaminopimeloyl-D-ala-D-ala [cytosol] -> 2 H+ [cytosol] + Two linked disacharide pentapeptide murein units (uncrosslinked, middle of chain) [periplasm] + 2 Undecaprenyl diphosphate [cytosol] | several | - | bin1_SPAdes_re_assembly_contigs_fa_63 | -
MCTP1App: Murein crosslinking transpeptidase 1A:(A2pm->D-ala) (periplasm) | Two linked disacharide pentapeptide murein units (uncrosslinked, middle of chain) -> D-Alanine + Two disacharide linked murein units, pentapeptide crosslinked tetrapeptide (A2pm->D-ala) (middle of chain) | periplasm | - | bin1_SPAdes_re_assembly_contigs_fa_63 | -
MLDCP1App: Murein L,D-carboxypeptidase (murein5px4p) (periplasm) | H2O + Two disacharide linked murein units, pentapeptide crosslinked tetrapeptide (A2pm->D-ala) (middle of chain) -> D-Alanyl-D-alanine + Two disacharide linked murein units, tripeptide crosslinked tetrapeptide (A2pm->D-ala) (middle of chain) | periplasm | 3.4.17.13 | - | -
MCTP1Bpp: Murein crosslinking transpeptidase 1B:(A2pm->A2pm) (periplasm) | Two linked disacharide pentapeptide murein units (uncrosslinked, middle of chain) -> D-Alanyl-D-alanine + Two disacharide linked murein units, pentapeptide corsslinked tripeptide (A2pm->A2pm) (middle of chain) | periplasm | - | bin1_SPAdes_re_assembly_contigs_fa_63 | -
MLDCP3App: Murein L,D-carboxypeptidase (murein5px3p) (periplasm) | H2O + Two disacharide linked murein units, pentapeptide corsslinked tripeptide (A2pm->A2pm) (middle of chain) -> D-Alanyl-D-alanine + Two disacharide linked murein units, tripeptide crosslinked tripeptide (A2pm->A2pm) (middle of chain) | periplasm | 3.4.17.13 | - | -